1_base (AuReMe/MeneVal): L-ornithine biosynthesis I
Organism: an organism or community that the file does not name
5 reactions and 6 genes.

1. Acetylornithine deacetylase (ACETYLORNDEACET-RXN)
   N-acetyl-L-ornithine + H2O -> L-ornithine + acetate  (cytosol)
   Genes: c4916

2. Acetylornithine aminotransferase (ACETYLORNTRANSAM-RXN)
   2-oxoglutarate + N-acetyl-L-ornithine <-> N-acetyl-L-glutamate 5-semialdehyde + L-glutamate  (cytosol)
   Genes: (c2148) or (c4134)

3. N-acetyl-gamma-glutamyl-phosphate reductase (N-ACETYLGLUTPREDUCT-RXN)
   N-acetyl-L-glutamate 5-semialdehyde + NADP+ + phosphate <-> H+ + N-acetylglutamyl-phosphate + NADPH  (cytosol)
   Genes: c4917

4. Acetylglutamate kinase (ACETYLGLUTKIN-RXN)
   N-acetyl-L-glutamate + ATP <-> N-acetylglutamyl-phosphate + ADP  (cytosol)
   Genes: c4918

5. Amino-acid acetyltransferase (N-ACETYLTRANSFER-RXN)
   L-glutamate + acetyl-CoA <-> H+ + N-acetyl-L-glutamate + CoA  (cytosol)
   Genes: c3412

Genes: c4918, c4916, c2148, c4134, c4917, c3412